One subsystem of GCF_001561955.1-checkpoint (canc1993/cheshire-gapfilling), a genome-scale metabolic model of an organism or community that the file does not name: 32 reactions and 35 genes.
The model file names no subsystems; reactions are grouped by the subsystem or pathway that their identifiers have in BiGG, VMH, KEGG or MetaCyc, so a group may be only a fragment of its pathway.

1. FMNH2-dependent monooxygenase (methanesulfonate), EC 1.14.14.5
   Reduced FMN + Methanesulfonate + O2 → Formaldehyde + FMN + H+ + H2O + Sulfite  (cytosol)

2. Iron (II) transport via ABC system (periplasm)
   ATP [cytosol] + H2O [cytosol] + Fe2+ [periplasm] → ADP [cytosol] + Fe2+ [cytosol] + H+ [cytosol] + Phosphate [cytosol]
   Genes: G_WP_066047198_1 or WP_066047549.1 or WP_066047862.1 or WP_082754272.1

3. Fe-enterobactin transport via ABC system (periplasm), EC 3.6.3.34
   ATP [cytosol] + H2O [cytosol] + Fe-enterobactin [periplasm] → ADP [cytosol] + Fe-enterobactin [cytosol] + H+ [cytosol] + Phosphate [cytosol]
   Genes: WP_082754287.1

4. Enterochelin Esterase (Fe containing)
   Fe-enterobactin + 3 H2O → 3 2,3-dihydroxybenzoylserine + Fe3+ + 3 H+  (cytosol)

5. Fe-enterobactin reduction (Fe(III)-unloading)
   FADH2 + 2 Fe-enterobactin → 2 Enterochelin + FAD + 2 Fe2+ + 2 H+  (cytosol)

6. Enterochelin transport (secretion periplasm)
   Enterochelin [periplasm] + H+ [periplasm] → H+ [cytosol] + Enterochelin [extracellular space]

7. Mercury (Hg+2) ABC transporter (periplasm)
   ATP [cytosol] + H2O [cytosol] + Hg2+ [cytosol] → ADP [cytosol] + H+ [cytosol] + Phosphate [cytosol] + Hg2+ [periplasm]
   Genes: WP_066052697.1

8. Magnesium (+2) transport in via diffusion
   Magnesium [periplasm] → Magnesium [cytosol]
   Genes: WP_066049719.1

9. Magnesium (Mg+2) ABC transporter (ubtake, periplasm), EC 3.6.3.2
   ATP [cytosol] + H2O [cytosol] + Magnesium [periplasm] → ADP [cytosol] + H+ [cytosol] + Magnesium [cytosol] + Phosphate [cytosol]
   Genes: G_WP_066046565_1 or WP_066047024.1 or WP_066054062.1

10. Sodium transport out via proton antiport (cytoplasm to periplasm)
   Sodium [cytosol] + H+ [periplasm] → H+ [cytosol] + Sodium [periplasm]
   Genes: WP_066047889.1

11. Ammonia reversible transport (periplasm)
   Ammonium [periplasm] ⇌ Ammonium [cytosol]
   Genes: G_WP_066051085_1 (can also be spontaneous)

12. Phosphate transport via ABC system (uptake, periplasm), EC 3.6.3.27
   ATP [cytosol] + H2O [cytosol] + Phosphate [periplasm] → ADP [cytosol] + H+ [cytosol] + 2 Phosphate [cytosol]
   Genes: G_WP_066048075_1 or WP_066048076.1 or WP_066048077.1 or (G_WP_066048073_1 and WP_066048077.1) or (G_WP_066048075_1 and WP_066048076.1) or (G_WP_066048075_1 and WP_066048077.1) or (G_WP_066048076_1 and WP_066048077.1) or (G_WP_066048075_1 and WP_066048076.1 and WP_066048077.1)

13. Salmochelin S4 Fe III transport via ABC system periplasm
   ATP [cytosol] + H2O [cytosol] + Salmochelin-S4-Fe-III [periplasm] → ADP [cytosol] + H+ [cytosol] + Phosphate [cytosol] + Salmochelin-S4-Fe-III [cytosol]
   Genes: G_WP_066051491_1 or WP_082754287.1

14. Salmochelin S4 Fe III reduction Fe III unloading
   FADH2 + 2 Salmochelin-S4-Fe-III → FAD + 2 Fe2+ + 2 H+ + 2 Salmochelin-S4  (cytosol)

15. Salmochelin S4 transport secretion periplasm
   H+ [periplasm] + Salmochelin-S4 [periplasm] → H+ [cytosol] + Salmochelin-S4 [extracellular space]

16. Sulfate transport in via proton symport (periplasm to cytoplasm)
   H+ [periplasm] + Sulfate [periplasm] → H+ [cytosol] + Sulfate [cytosol]
   Genes: WP_066046930.1

17. Sulfate transport via ABC system (periplasm), EC 3.6.3.25
   ATP [cytosol] + H2O [cytosol] + Sulfate [periplasm] → ADP [cytosol] + H+ [cytosol] + Phosphate [cytosol] + Sulfate [cytosol]
   Genes: G_WP_066046787_1 or WP_066047299.1 or WP_066047650.1 or WP_066050382.1 or WP_066052507.1

18. Thiosulfate transport via ABC system (periplasm), EC 3.6.3.25
   ATP [cytosol] + H2O [cytosol] + Thiosulfate [periplasm] → ADP [cytosol] + H+ [cytosol] + Phosphate [cytosol] + Thiosulfate [cytosol]
   Genes: G_WP_066046787_1 or WP_066047299.1 or WP_066047650.1 or WP_066050382.1 or WP_066052507.1

19. Cadmium (Cd+2) ABC transporter (periplasm), EC 3.6.3.46
   ATP [cytosol] + Cadmium [cytosol] + H2O [cytosol] → ADP [cytosol] + H+ [cytosol] + Phosphate [cytosol] + Cadmium [periplasm]
   Genes: WP_066052697.1

20. Cadmium (+2) transport in via permease (no H+)
   Cadmium [periplasm] → Cadmium [cytosol]

21. Cobalt (Co+2) ABC transporter (periplasm)
   ATP [cytosol] + Co2+ [cytosol] + H2O [cytosol] → ADP [cytosol] + H+ [cytosol] + Phosphate [cytosol] + Co2+ [periplasm]
   Genes: WP_066052697.1

22. Cobalt II transport via ABC system periplasm I
   ATP [cytosol] + H2O [cytosol] + Co2+ [periplasm] → ADP [cytosol] + Co2+ [cytosol] + H+ [cytosol] + Phosphate [cytosol]
   Genes: G_WP_066047647_1 or WP_066047650.1

23. Cobalt transport in via permease (no H+)
   Co2+ [periplasm] → Co2+ [cytosol]
   Genes: WP_066049719.1

24. Copper (Cu+2) ABC transporter (periplasm), EC 3.6.3.4
   ATP [cytosol] + Cu2+ [cytosol] + H2O [cytosol] → ADP [cytosol] + H+ [cytosol] + Phosphate [cytosol] + Cu2+ [periplasm]
   Genes: WP_066052697.1

25. Copper transport in via permease (no H+)
   Cu2+ [periplasm] → Cu2+ [cytosol]

26. Potassium transport in via proton symport (periplasm)
   H+ [periplasm] + Potassium [periplasm] → H+ [cytosol] + Potassium [cytosol]
   Genes: G_WP_066046884_1 or WP_066047372.1 or WP_066047375.1 or WP_066050093.1 or WP_066050096.1 or (G_WP_066047372_1 and WP_066047375.1) or (G_WP_066047372_1 and WP_066050096.1) or (G_WP_066047375_1 and WP_066050090.1)

27. Potassium transport out via proton antiport (periplasm)
   Potassium [cytosol] + H+ [periplasm] → H+ [cytosol] + Potassium [periplasm]
   Genes: WP_066047889.1

28. Nickle (Ni+2) ABC transporter (periplasm), EC 3.6.3.24
   ATP [cytosol] + H2O [cytosol] + Nickel [cytosol] → ADP [cytosol] + H+ [cytosol] + Phosphate [cytosol] + Nickel [periplasm]
   Genes: WP_066052697.1

29. Nickel (+2) transport in via permease (no H+)
   Nickel [periplasm] → Nickel [cytosol]
   Genes: WP_066049719.1

30. Nickel transport via ABC system (uptake, periplasm), EC 3.6.3.24
   ATP [cytosol] + H2O [cytosol] + Nickel [periplasm] → ADP [cytosol] + H+ [cytosol] + Nickel [cytosol] + Phosphate [cytosol]
   Genes: G_WP_066046565_1 or WP_066047024.1 or WP_066047647.1 or WP_066047650.1

31. Zinc (Zn+2) ABC transporter, efflux (periplasm), EC 3.6.3.5
   ATP [cytosol] + H2O [cytosol] + Zinc [cytosol] → ADP [cytosol] + H+ [cytosol] + Phosphate [cytosol] + Zinc [periplasm]
   Genes: WP_066052697.1

32. Zinc (Zn+2) transport via ABC system (periplasm), EC 3.6.3.5
   ATP [cytosol] + H2O [cytosol] + Zinc [periplasm] → ADP [cytosol] + H+ [cytosol] + Phosphate [cytosol] + Zinc [cytosol]
   Genes: WP_066046800.1

Genes: WP_066052697.1, G_WP_066047647_1, WP_066047650.1, WP_066049719.1, G_WP_066047198_1, WP_066047549.1, WP_066047862.1, WP_082754272.1, WP_082754287.1, G_WP_066046884_1, WP_066047372.1, WP_066047375.1, WP_066050093.1, WP_066050096.1, G_WP_066047372_1, G_WP_066047375_1, WP_066050090.1, WP_066047889.1, G_WP_066046565_1, WP_066047024.1, WP_066054062.1, G_WP_066051085_1, WP_066047647.1, G_WP_066048075_1, WP_066048076.1, WP_066048077.1, G_WP_066048073_1, G_WP_066048076_1, G_WP_066051491_1, WP_066046930.1, G_WP_066046787_1, WP_066047299.1, WP_066050382.1, WP_066052507.1, WP_066046800.1

Subsystem: Inorganic Ion Transport and Metabolism